# Arginine and proline metabolism - Halomonas sp. GFAJ-1
KEGG pathway hag00330
Organism: Halomonas sp. GFAJ-1 (Prokaryotes > Bacteria > other Gammaproteobacteria > Halomonas)
Genes are placed on KEGG's reference pathway by orthology. The organism may not use every step.
Class: Metabolism > Amino acid metabolism

[Polyamine biosynthesis, arginine => agmatine => putrescine => spermidine (module M00133, complete in this genome)]
Step 1: L-Arginine => Agmatine. L-Arginine <=> Agmatine + CO2 (R00566, EC 4.1.1.19). Catalysed by arginine decarboxylase: BB497_06375.
Step 2: Agmatine => Putrescine. Agmatine + H2O <=> Putrescine + Urea (R01157, EC 3.5.3.11). Catalysed by agmatinase: BB497_05580.
Step 3: New starting compound: S-Adenosyl-L-methionine => S-Adenosylmethioninamine. S-Adenosyl-L-methionine + H+ <=> S-Adenosylmethioninamine + CO2 (R00178, EC 4.1.1.50). Catalysed by S-adenosylmethionine decarboxylase: BB497_16285.
Step 4: S-Adenosylmethioninamine + Putrescine => Spermidine. S-Adenosylmethioninamine + Putrescine <=> 5'-Methylthioadenosine + Spermidine (R01920, EC 2.5.1.16). Catalysed by spermidine synthase: BB497_04730.

[Proline biosynthesis, glutamate => proline (module M00015, complete in this genome)]
Step 1: L-Glutamate => L-Glutamyl 5-phosphate. ATP + L-Glutamate <=> ADP + L-Glutamyl 5-phosphate (R00239, EC 2.7.2.11). Catalysed by glutamate 5-kinase: BB497_02520.
Step 2: L-Glutamyl 5-phosphate => L-Glutamate 5-semialdehyde. L-Glutamate 5-semialdehyde + Orthophosphate + NADP+ <=> L-Glutamyl 5-phosphate + NADPH + H+ (R03313, EC 1.2.1.41). Catalysed by glutamate-5-semialdehyde dehydrogenase: BB497_13920.
Step 3: L-Glutamate 5-semialdehyde <=> (S)-1-Pyrroline-5-carboxylate. L-Glutamate 5-semialdehyde <=> (S)-1-Pyrroline-5-carboxylate + H2O (R03314). Non-enzymatic.
Step 4: (S)-1-Pyrroline-5-carboxylate <=> L-Proline. L-Proline + NADP+ <=> (S)-1-Pyrroline-5-carboxylate + NADPH + H+ (R01251, EC 1.5.1.2). Catalysed by pyrroline-5-carboxylate reductase: BB497_06205.

[Proline degradation, proline => glutamate (module M00970, complete in this genome)]
Step 1: L-Proline => (S)-1-Pyrroline-5-carboxylate. L-Proline + Quinone <=> (S)-1-Pyrroline-5-carboxylate + Hydroquinone (R01253, EC 1.5.5.2). Catalysed by RHH-type transcriptional regulator, proline utilization regulon repressor / proline dehydrogenase / delta 1-pyrroline-5-carboxylate dehydrogenase: BB497_14475, BB497_14485.
Step 2: (S)-1-Pyrroline-5-carboxylate <=> L-Glutamate 5-semialdehyde. L-Glutamate 5-semialdehyde <=> (S)-1-Pyrroline-5-carboxylate + H2O (R03314). Non-enzymatic.
Step 3: L-Glutamate 5-semialdehyde => L-Glutamate. L-Glutamate 5-semialdehyde + NADP+ + H2O <=> L-Glutamate + NADPH + H+ (R13148, EC 1.2.1.88). Catalysed by RHH-type transcriptional regulator, proline utilization regulon repressor / proline dehydrogenase / delta 1-pyrroline-5-carboxylate dehydrogenase: BB497_14475, BB497_14485.

[Arginine succinyltransferase pathway, arginine => glutamate (module M00879, partly present)]
Step 1: L-Arginine => N2-Succinyl-L-arginine. Succinyl-CoA + L-Arginine <=> CoA + N2-Succinyl-L-arginine (R00832, EC 2.3.1.109). Catalysed by arginine N-succinyltransferase: BB497_08080, BB497_08085.
Step 2: N2-Succinyl-L-arginine => N2-Succinyl-L-ornithine. N2-Succinyl-L-arginine + 2 H2O <=> N2-Succinyl-L-ornithine + CO2 + 2 Ammonia (R04189, EC 3.5.3.23). Catalysed by succinylarginine dihydrolase: BB497_08095.
Step 3: N2-Succinyl-L-ornithine => N-Succinyl-L-glutamate 5-semialdehyde. Reaction R04217. No gene is listed for this step.
Step 4: N-Succinyl-L-glutamate 5-semialdehyde => N-Succinyl-L-glutamate. N-Succinyl-L-glutamate 5-semialdehyde + NAD+ + H2O <=> N-Succinyl-L-glutamate + NADH + H+ (R05049, EC 1.2.1.71). Catalysed by succinylglutamic semialdehyde dehydrogenase: BB497_08090.
Step 5: N-Succinyl-L-glutamate => L-Glutamate. N-Succinyl-L-glutamate + H2O <=> L-Glutamate + Succinate (R00411, EC 3.5.1.96). Catalysed by succinylglutamate desuccinylase: BB497_15665.

[Further reactions]
(S)-1-Pyrroline-5-carboxylate <=> L-Proline. L-Proline + NAD+ <=> (S)-1-Pyrroline-5-carboxylate + NADH + H+ (R01248, EC 1.5.1.2). Catalysed by pyrroline-5-carboxylate reductase: BB497_06205.
4-Guanidinobutanamide => 4-Guanidinobutanoate. 4-Guanidinobutanamide + H2O <=> 4-Guanidinobutanoate + Ammonia (R03180, EC 3.5.1.4). Catalysed by amidase: BB497_10110.
4-Guanidinobutanoate <=> 4-Aminobutanoate. 4-Guanidinobutanoate + H2O <=> 4-Aminobutanoate + Urea (R01990, EC 3.5.3.7). Catalysed by guanidinobutyrase: BB497_06075.
N-Carbamoylputrescine => Putrescine. N-Carbamoylputrescine + H2O <=> Putrescine + CO2 + Ammonia (R01152, EC 3.5.1.53). Catalysed by N-carbamoylputrescine amidase: BB497_10750.
Putrescine => N-Acetylputrescine. Acetyl-CoA + Putrescine <=> CoA + N-Acetylputrescine (R01154, EC 2.3.1.57). Catalysed by diamine N-acetyltransferase: BB497_07430.
Creatinine <=> Creatine. Creatinine + H2O <=> Creatine (R01884, EC 3.5.2.10). Catalysed by creatinine amidohydrolase: BB497_08140.
Creatinine => N-Methylhydantoin. Creatinine + H2O <=> N-Methylhydantoin + Ammonia (R02922, EC 3.5.4.21). Catalysed by cytosine/creatinine deaminase: BB497_05865.
L-Glutamate 5-semialdehyde => L-Glutamate. L-Glutamate 5-semialdehyde + NAD+ + H2O <=> L-Glutamate + NADH + H+ (R00245, EC 1.2.1.88). Catalysed by RHH-type transcriptional regulator, proline utilization regulon repressor / proline dehydrogenase / delta 1-pyrroline-5-carboxylate dehydrogenase: BB497_14475, BB497_14485.
(S)-1-Pyrroline-5-carboxylate => L-Glutamate. (S)-1-Pyrroline-5-carboxylate + NAD+ + 2 H2O <=> L-Glutamate + NADH + H+ (R00707, EC 1.2.1.88). Catalysed by RHH-type transcriptional regulator, proline utilization regulon repressor / proline dehydrogenase / delta 1-pyrroline-5-carboxylate dehydrogenase: BB497_14475, BB497_14485.
L-1-Pyrroline-3-hydroxy-5-carboxylate => Hydroxyproline. Hydroxyproline + NAD+ <=> L-1-Pyrroline-3-hydroxy-5-carboxylate + NADH + H+ (R03291, EC 1.5.1.2). Catalysed by pyrroline-5-carboxylate reductase: BB497_06205.
L-1-Pyrroline-3-hydroxy-5-carboxylate => Hydroxyproline. Hydroxyproline + NADP+ <=> L-1-Pyrroline-3-hydroxy-5-carboxylate + NADPH + H+ (R03293, EC 1.5.1.2). Catalysed by pyrroline-5-carboxylate reductase: BB497_06205.
L-4-Hydroxyglutamate semialdehyde => L-erythro-4-Hydroxyglutamate. L-erythro-4-Hydroxyglutamate + NADH + H+ <=> L-4-Hydroxyglutamate semialdehyde + NAD+ + H2O (R05051, EC 1.2.1.88). Catalysed by RHH-type transcriptional regulator, proline utilization regulon repressor / proline dehydrogenase / delta 1-pyrroline-5-carboxylate dehydrogenase: BB497_14475, BB497_14485.
L-erythro-4-Hydroxyglutamate => (4R)-4-Hydroxy-2-oxoglutarate. L-erythro-4-Hydroxyglutamate + 2-Oxoglutarate <=> (4R)-4-Hydroxy-2-oxoglutarate + L-Glutamate (R05052, EC 2.6.1.1). Catalysed by aspartate aminotransferase: BB497_13595.
L-1-Pyrroline-3-hydroxy-5-carboxylate => L-erythro-4-Hydroxyglutamate. L-1-Pyrroline-3-hydroxy-5-carboxylate + NAD+ + 2 H2O <=> L-erythro-4-Hydroxyglutamate + NADH + H+ (R04444, EC 1.2.1.88). Catalysed by RHH-type transcriptional regulator, proline utilization regulon repressor / proline dehydrogenase / delta 1-pyrroline-5-carboxylate dehydrogenase: BB497_14475, BB497_14485.
L-1-Pyrroline-3-hydroxy-5-carboxylate => L-erythro-4-Hydroxyglutamate. L-1-Pyrroline-3-hydroxy-5-carboxylate + NADP+ + 2 H2O <=> L-erythro-4-Hydroxyglutamate + NADPH + H+ (R04445, EC 1.2.1.88). Catalysed by RHH-type transcriptional regulator, proline utilization regulon repressor / proline dehydrogenase / delta 1-pyrroline-5-carboxylate dehydrogenase: BB497_14475, BB497_14485.
trans-3-Hydroxy-L-proline => 1-Pyrroline-2-carboxylate. trans-3-Hydroxy-L-proline <=> 1-Pyrroline-2-carboxylate + H2O (R04374, EC 4.2.1.77). Catalysed by trans-L-3-hydroxyproline dehydratase: BB497_15940.

[Compounds on the reference map, across all species]
Peptide; S-Adenosyl-L-methionine; Pyruvate; L-Glutamate; Glyoxylate; L-Arginine; L-Ornithine; Urea; Putrescine; L-Proline; Agmatine; Sarcosine; p-Coumaroyl-CoA; Creatine; Spermidine; 4-Aminobutanoate; Feruloyl-CoA; 5-Aminopentanoate; N-Carbamoylputrescine; L-Aspartate 4-semialdehyde; Nitric oxide; 4-Aminobutyraldehyde; Guanidinoacetate; Spermine; D-Proline; Creatinine; Homocarnosine; 1,3-Diaminopropane; 4-Guanidinobutanoate; N-Carbamoylsarcosine; 5-Amino-2-oxopentanoic acid; S-Adenosylmethioninamine; Hydroxyproline; L-Glutamate 5-semialdehyde; N-Acetyl-L-glutamate 5-semialdehyde; Nopaline; Phosphocreatine; N-Methylhydantoin; 4-Guanidinobutanal; N-Acetylputrescine; 4-Acetamidobutanoate; 4-Guanidinobutanamide; Phosphoguanidinoacetate; L-Glutamyl 5-phosphate; N2-Succinyl-L-arginine; Norspermidine; N2-Succinyl-L-ornithine; 1-Pyrroline-2-carboxylate; 5-Guanidino-2-oxopentanoate; (S)-1-Pyrroline-5-carboxylate; Octopine; L-1-Pyrroline-3-hydroxy-5-carboxylate; trans-3-Hydroxy-L-proline; N-Succinyl-L-glutamate; N-Succinyl-L-glutamate 5-semialdehyde; N(omega)-Hydroxyarginine; N4-Acetylaminobutanal; L-4-Hydroxyglutamate semialdehyde; L-Arginine phosphate; (4R)-4-Hydroxy-2-oxoglutarate; L-erythro-4-Hydroxyglutamate; Feruloylputrescine; gamma-L-Glutamylputrescine; gamma-Glutamyl-gamma-aminobutyraldehyde; 4-(L-gamma-Glutamylamino)butanoate; Carboxyspermidine; Carboxynorspermidine; p-Coumaroylputrescine; cis-3-Hydroxy-L-proline

[Modules complete in this genome]
Polyamine biosynthesis, arginine => agmatine => putrescine => spermidine (M00133)
Proline biosynthesis, glutamate => proline (M00015)
Proline degradation, proline => glutamate (M00970)

[Related pathways]
Citrate cycle (TCA cycle); Arginine biosynthesis; Alanine, aspartate and glutamate metabolism; Glycine, serine and threonine metabolism; Cysteine and methionine metabolism; Lysine degradation; beta-Alanine metabolism; D-Amino acid metabolism; Glutathione metabolism; Glyoxylate and dicarboxylate metabolism; Butanoate metabolism; Pantothenate and CoA biosynthesis
